Lysine degradation in an organism or community that the file does not name
Subsystem of allOutput (diCenzo-GC/S_meliloti_pSymA_swapping), a genome-scale metabolic model of an organism or community that the file does not name. It holds 6 reactions and 8 genes.
The model file names no subsystems; reactions are grouped by the subsystem or pathway that their identifiers have in BiGG, VMH, KEGG or MetaCyc, so a group may be only a fragment of its pathway.

reaction | equation | compartment | EC | gene rule | PMID
L-Pipecolate:oxygen 1,6-oxidoreductase | O2 + L-Pipecolate → H2O2 + delta1-Piperideine-6-L-carboxylate | cytosol | 1.5.3.7 | Annotated_BL225C.CDS.9165 | -
L-Lysine 2,3-aminomutase | L-Lysine ⇌ L-beta-Lysine | cytosol | 5.4.3.2 | Annotated_BL225C.CDS.10518 | -
L-Lysine carboxy-lyase | H+ + L-Lysine → CO2 + Cadaverine | cytosol | 4.1.1.18 | Annotated_BL225C.CDS.11341 or Annotated_BL225C.CDS.9837 | -
Butanoyl-CoA:(acceptor) 2,3-oxidoreductase | NADH + H+ + Crotonyl-CoA → NAD + Butyryl-CoA | cytosol | 1.3.1.44, 1.3.8.1 | Annotated_BL225C.CDS.11782 or Annotated_BL225C.CDS.9207 or Annotated_BL225C.CDS.11177 | -
5-Aminopentanamide amidohydrolase | H2O + 5-Aminopentanamide → NH3 + 5-Aminopentanoate | cytosol | 3.5.1.30 | Annotated_BL225C.CDS.9454 | -
6-Amino-2-oxohexanoate cyclation | 2-Oxo-6-aminocaproate → H2O + H+ + delta1-Piperideine-2-carboxylate | cytosol | - | unknown gene (can also be spontaneous) | -

Genes: Annotated_BL225C.CDS.9165, Annotated_BL225C.CDS.10518, Annotated_BL225C.CDS.11341, Annotated_BL225C.CDS.9837, Annotated_BL225C.CDS.11782, Annotated_BL225C.CDS.9207, Annotated_BL225C.CDS.11177, Annotated_BL225C.CDS.9454